Path2Models BMID000000141547: genome-scale metabolic model of Bacillus subtilis subsp. subtilis str. RO-NN-1
Generated automatically from KEGG and MetaCyc with the SuBliMinaL Toolbox for the Path2Models project (PMID 24180668). The file also holds 1028 placeholder transport steps without genes, one for each metabolite, which are not listed.

The model has 1051 reactions, 1998 metabolites and 692 genes. Metabolites by compartment: intracellular 983, extracellular 982, biomass 33.
The model assigns no subsystems; reactions are grouped by the KEGG pathway of their KEGG reaction, so a group may be only a fragment of its pathway. Arrows are two-way because the pipeline did not curate directions.

Subsystems (reactions, genes):
- Purine metabolism: 81, 65
- Pyrimidine metabolism: 63, 46
- Arginine and proline metabolism: 45, 41
- Fatty acid biosynthesis: 43, 22
- Glycolysis / Gluconeogenesis: 42, 47
- Cysteine and methionine metabolism: 42, 33
- Amino sugar and nucleotide sugar metabolism: 41, 47
- Pyruvate metabolism: 35, 51
- Alanine, aspartate and glutamate metabolism: 31, 35
- Methane metabolism: 30, 42
- Pentose phosphate pathway: 30, 26
- Starch and sucrose metabolism: 30, 35
- Carbon fixation pathways in prokaryotes: 29, 53
- Phenylalanine, tyrosine and tryptophan biosynthesis: 29, 21
- Glycine, serine and threonine metabolism: 28, 34
- Folate biosynthesis: 27, 19
- Citrate cycle (TCA cycle): 26, 31
- Galactose metabolism: 24, 16
- Valine, leucine and isoleucine degradation: 24, 26
- Reactions with no subsystem: 24, 47
- Glyoxylate and dicarboxylate metabolism: 24, 28
- Valine, leucine and isoleucine biosynthesis: 24, 13
- One carbon pool by folate: 23, 14
- Aminoacyl-tRNA biosynthesis: 23, 26
- Propanoate metabolism: 22, 23
- Glycerophospholipid metabolism: 22, 19
- Butanoate metabolism: 21, 31
- Fructose and mannose metabolism: 19, 22
- Fatty acid degradation: 19, 10
- Pantothenate and CoA biosynthesis: 19, 20
- Carbon fixation in photosynthetic organisms: 18, 20
- Pentose and glucuronate interconversions: 18, 20
- Porphyrin and chlorophyll metabolism: 18, 20
- Inositol phosphate metabolism: 17, 16
- Terpenoid backbone biosynthesis: 17, 14
- Nitrogen metabolism: 17, 24
- Lysine biosynthesis: 17, 17
- Biotin metabolism: 17, 17
- Histidine metabolism: 16, 15
- Ubiquinone and other terpenoid-quinone biosynthesis: 15, 13
- Tyrosine metabolism: 15, 7
- Thiamine metabolism: 15, 14
- Fatty acid elongation: 14, 6
- Peptidoglycan biosynthesis: 14, 11
- Nicotinate and nicotinamide metabolism: 14, 9
- Sulfur metabolism: 13, 14
- Glutathione metabolism: 12, 10
- Tryptophan metabolism: 10, 12
- Selenocompound metabolism: 10, 13
- Glycerolipid metabolism: 9, 9
- Riboflavin metabolism: 9, 5
- Vitamin B6 metabolism: 9, 5
- Phenylalanine metabolism: 8, 7
- D-Glutamine and D-glutamate metabolism: 7, 13
- beta-Alanine metabolism: 7, 5
- Ascorbate and aldarate metabolism: 6, 7
- Biosynthesis of unsaturated fatty acids: 6, 12
- Lysine degradation: 6, 8
- C5-Branched dibasic acid metabolism: 6, 9
- Streptomycin biosynthesis: 6, 8
- Benzoate degradation: 5, 7
- Aminobenzoate degradation: 5, 8
- Cyanoamino acid metabolism: 5, 8
- Taurine and hypotaurine metabolism: 5, 11
- Synthesis and degradation of ketone bodies: 4, 6
- D-Alanine metabolism: 4, 6
- Chloroalkane and chloroalkene degradation: 4, 3
- Nitrotoluene degradation: 4, 2
- Lipoic acid metabolism: 4, 3
- Biosynthesis of siderophore group nonribosomal peptides: 3, 4
- Glucosinolate biosynthesis: 3, 3
- Isoquinoline alkaloid biosynthesis: 3, 4
- D-Arginine and D-ornithine metabolism: 3, 1
- Arachidonic acid metabolism: 3, 3
- Carotenoid biosynthesis: 3, 1
- Penicillin and cephalosporin biosynthesis: 2, 3
- Novobiocin biosynthesis: 2, 4
- Tropane, piperidine and pyridine alkaloid biosynthesis: 2, 3
- Polyketide sugar unit biosynthesis: 2, 2
- Naphthalene degradation: 2, 1
- Sesquiterpenoid and triterpenoid biosynthesis: 2, 1
- Primary bile acid biosynthesis: 2, 1
- Retinol metabolism: 2, 1
- Atrazine degradation: 1, 3
- Caprolactam degradation: 1, 1
- Dioxin degradation: 1, 1
- Benzoxazinoid biosynthesis: 1, 1
- Butirosin and neomycin biosynthesis: 1, 1
- Biosynthesis of vancomycin group antibiotics: 1, 1
- Tetracycline biosynthesis: 1, 6
- Aflatoxin biosynthesis: 1, 6
- Chlorocyclohexane and chlorobenzene degradation: 1, 1
- Zeatin biosynthesis: 1, 1
- N-Glycan biosynthesis: 1, 1
- Xylene degradation: 1, 1
- Phosphonate and phosphinate metabolism: 1, 1
- Biosynthesis of ansamycins: 1, 1
- Geraniol degradation: 1, 1
- Caffeine metabolism: 1, 1

Biomass reaction BIOMASS_REACTION: glycine + L-tyrosine zwitterion + L-aspartate(1-) + L-lysinium(1+) + L-threonine zwitterion + L-isoleucine zwitterion + L-leucine zwitterion + L-valine zwitterion + L-argininium(1+) + L-asparagine zwitterion + glutamate(1-) + L-glutamine zwitterion + L-proline + L-histidine zwitterion + L-alanine zwitterion + L-serine + L-cysteine zwitterion + L-methionine zwitterion + L-phenylalanine + L-tryptophan zwitterion + AMP + GMP(3-) + CMP + UMP(2-) + dAMP + dGMP(2-) + dCMP(2-) + dTMP + glycogen + ATP => ADP + phosphate + biomass